Organism: Parasutterella excrementihominis YIT 11859
Category: Metabolic
Propagated by homology from PW001037

## Description
Phospholipids are membrane components in E. coli. The major phospholipids of E. coli are phosphatidylethanolamine, phosphatidylglycerol, and cardiolipin. All phospholipids contain sn-glycerol-3-phosphate esterified with fatty acids at the sn-1 and sn-2 positions. The reaction starts from a glycerone phosphate (dihydroxyacetone phosphate) produced in glycolysis. The glycerone phosphate is transformed into an sn-glycerol 3-phosphate (glycerol 3 phosphate) by NADPH-driven glycerol-3-phosphate dehydrogenase. sn-Glycerol 3-phosphate is transformed to a 1-acyl-sn-glycerol 3-phosphate (lysophosphatidic acid). This can be achieved by an sn-glycerol-3-phosphate acyltransferase that interacts either with a long-chain acyl-CoA or with an acyl-[acp]. The 1-acyl-sn-glycerol 3-phosphate is transformed into a 1,2-diacyl-sn-glycerol 3-phosphate (phosphatidic acid) through a 1-acylglycerol-3-phosphate O-acyltransferase. This compound is then converted into a CPD-diacylglycerol through a CTP phosphatidate cytididyltransferase. CPD-diacylglycerol can be transformed either into an L-1-phosphatidylserine or an L-1-phosphatidylglycerol-phosphate through a phosphatidylserine synthase or a phosphatidylglycerophosphate synthase, respectively. The L-1-phosphatidylserine transforms into L-1-phosphatidylethanolamine through a phosphatidylserine decarboxylase. On the other hand, L-1-phosphatidylglycerol-phosphate gets transformed into an L-1-phosphatidyl-glycerol through a phosphatidylglycerophosphatase. These 2 products combine to produce a cardiolipin and an ethanolamine. The L-1 phosphatidyl-glycerol can also interact with cardiolipin synthase resulting in a glycerol and a cardiolipin.

## Reactions among these elements
1. PA(14:0/16:0) + Hydrogen Ion + Cytidine triphosphate => Pyrophosphate + CDP-DG(14:0/16:0); catalysed by Phosphatidate cytidylyltransferase

## Proteins
Phosphatidate cytidylyltransferase; CDP-diacylglycerol--glycerol-3-phosphate 3-phosphatidyltransferase; Ni/Fe-hydrogenase, b-type cytochrome subunit; Phosphatidylglycerophosphatase A; Pyruvate dehydrogenase

## Genes in the diagram
HMPREF9439_00891, HMPREF9439_02541, HMPREF9439_00070, HMPREF9439_00498, HMPREF9439_00974, HMPREF9439_01615, HMPREF9439_00193, HMPREF9439_02392, HMPREF9439_00053

## Metabolites
acyl-[acp] ; a holo-[acyl-carrier protein]; Carbon dioxide; CDP-DG(14:0/16:0); CDP-DG(18:1(9Z)/14:0); CL(14:0/16:0/18:1(9Z)/14:0); Coenzyme A; Cytidine monophosphate; Cytidine triphosphate; Dihydroxyacetone phosphate; Ethanolamine; Glycerol; Glycerol 3-phosphate; Hydrogen Ion; L-Serine; LysoPA(14:0/0:0); NADP; NADPH; PA(14:0/16:0); PE(14:0/16:0); PG(14:0/16:0); PG(18:1(9Z)/14:0); PGP(18:1(9Z)/14:0); Phosphate; Protein; PS(14:0/16:0); Pyrophosphate; Tetradecanoyl-CoA ; Water

Pathway: Phospholipid Biosynthesis CL(14:0/16:0/18:1(9Z)/14:0) (PW623287)